Aromatic Compound degradation in an organism or community that the file does not name
Subsystem of SRR9205623.asm1 (Gibbons-Lab/2021_microbiome_course_data), a genome-scale metabolic model of an organism or community that the file does not name. It holds 5 reactions and 2 genes.
The model file names no subsystems; reactions are grouped by the subsystem or pathway that their identifiers have in BiGG, VMH, KEGG or MetaCyc, so a group may be only a fragment of its pathway.

- ATP + Benzoate + CoA + 4 H+ -> AMP + Benzoyl-CoA + Diphosphate in the cytosol. Benzoate CoA ligase (EC 6.2.1.25), encoded by k141_25_50.
- CoA + 4 H+ + O-Succinylbenzoyl-CoA <-> Benzoyl-CoA + Succinyl-CoA in the cytosol. Benzoylsuccinyl-CoA thiolase, no gene assigned.
- Benzoate + 4 H+ + Succinyl-CoA <-> Benzoyl-CoA + Succinate in the cytosol. Succinyl:benzoate CoA transferase, encoded by k141_44_4.
- 4-Hydroxybenzoate + Succinyl-CoA <-> 4 hydroxybenoyl CoA + Succinate in the cytosol. Succinyl:4-hydroxybenzoate CoA transferase, encoded by k141_44_4.
- 4-Hydroxybenzoate + ATP + CoA -> 4 hydroxybenoyl CoA + AMP + Diphosphate in the cytosol. 4-hydroxybenzoate--coenzyme A ligase (EC 6.2.1.27), encoded by k141_25_50.